One subsystem of AGORA2 Helicobacter bilis ATCC 43879, a genome-scale metabolic model of Helicobacter bilis ATCC 43879, version 2.01: 7 reactions and 7 genes.
Reactions are grouped by the subsystem they have in other AGORA2 strains.

1. N-acetylglutamate synthase, EC 2.3.1.1
   Acetyl-CoA + L-glutamate -> N-acetyl-L-glutamate(2-) + CoA + H+  (cytoplasm)
   Genes: 613026.4.1348_19_1.peg or 613026.4.1348_19_1.peg or 613026.4.958_2.peg

2. Acetylornithine deacetylase, reversible, EC 3.5.1.14, 3.5.1.16
   N(2)-acetyl-L-ornithine + H2O <-> Acetate + Ornithine  (cytoplasm)
   Genes: 613026.4.36_14.peg

3. ornithine carbamoyltransferase, EC 2.1.3.3
   Carbamoyl phosphate + Ornithine <-> L-citrulline + H+ + phosphate  (cytoplasm)
   Genes: 613026.4.1675_21.peg

4. N-acetyl-g-glutamyl-phosphate reductase, EC 1.2.1.38
   2-acetamido-5-oxopentanoate + NADP+ + phosphate <-> N-acetyl-L-gamma-glutamyl phosphate(3-) + H+ + NADPH  (cytoplasm)
   Genes: 613026.4.1953_5.peg

5. Arginase, EC 3.5.3.1
   L-arginine + H2O -> Ornithine + Urea  (cytoplasm)
   Genes: 613026.4.peg.1638

6. L-Glutamate 5-Semialdehyde Dehydratase (Spontaneous)
   L-Glutamate 5-semialdehyde -> 1-Pyrroline-5-carboxylate + H2O + H+  (cytoplasm)

7. Spermidine Synthase, EC 2.5.1.16
   S-Adenosylmethioninamine + Putrescine -> 5-Methylthioadenosine + H+ + Spermidine  (cytoplasm)
   Genes: 613026.4.peg.1250

Genes: 613026.4.1348_19_1.peg, 613026.4.958_2.peg, 613026.4.36_14.peg, 613026.4.1953_5.peg, 613026.4.peg.1638, 613026.4.1675_21.peg, 613026.4.peg.1250

Subsystem: Urea cycle